One subsystem of bin_013 (David-Lee86/min-com-choc), a genome-scale metabolic model of an organism or community that the file does not name: 4 reactions and 3 genes.

reaction | equation | compartment | EC | gene rule | PMID
palmitoleoyl ACP-dependent acyltransferase | a palmitoleoyl-[acp] + α-Kdo-(2->4)-α-Kdo-(2->6)-lipid IVA (E. coli) => Kdo2-(palmitoleoyl)-lipid IVA + a soluble [acyl-carrier protein] | cytosol | - | - | -
MYRPALMTRAN-RXN | a myristoyl-[acp] + Kdo2-(palmitoleoyl)-lipid IVA => (Kdo)2-lipid A, cold adapted + a soluble [acyl-carrier protein] | cytosol | - | (bin_013_contig58_63274_63528_-) or (bin_013_contig58_62519_63214_-) | -
Endotoxin Synthesis (lauroyl transferase) | a dodecanoyl-[acp] + α-Kdo-(2->4)-α-Kdo-(2->6)-lipid IVA (E. coli) => α-Kdo-(2->4)-α-Kdo-(2->6)-(lauroyl)-lipid IVA (E. coli) + a soluble [acyl-carrier protein] | cytosol | - | bin_013_contig23_28608_29531_+ | -
MYRISTOYLACYLTRAN-RXN | a myristoyl-[acp] + α-Kdo-(2->4)-α-Kdo-(2->6)-(lauroyl)-lipid IVA (E. coli) => α-D-Kdo-(2→4)-α-D-Kdo-(2→6)-lipid A (E. coli) + a soluble [acyl-carrier protein] | cytosol | - | (bin_013_contig58_63274_63528_-) or (bin_013_contig58_62519_63214_-) | -

Genes: bin_013_contig23_28608_29531_+, bin_013_contig58_63274_63528_-, bin_013_contig58_62519_63214_-

Subsystem: superpathway of (Kdo)2-lipid A biosynthesis